A KEGG organism pathway
Organism: Xenorhabdus budapestensis (Prokaryotes > Bacteria > Enterobacteria > Xenorhabdus) (part 1 of 3)
Genes are placed on KEGG's reference pathway by orthology. The organism may not use every step.

Reaction sequence 1
1) L-Glutamate <=> L-Glutamyl-tRNA(Glu). tRNA(Glu) + L-Glutamate + ATP <=> L-Glutamyl-tRNA(Glu) + Diphosphate + AMP (R05578, EC 6.1.1.17). Catalysed by glutamyl-tRNA synthetase: gltX (HGO23_07220).
2) L-Glutamyl-tRNA(Glu) <=> (S)-4-Amino-5-oxopentanoate. L-Glutamyl-tRNA(Glu) + NADPH + H+ <=> (S)-4-Amino-5-oxopentanoate + tRNA(Glu) + NADP+ (R04109, EC 1.2.1.70). Catalysed by glutamyl-tRNA reductase: hemA (HGO23_10875).
3) (S)-4-Amino-5-oxopentanoate <=> 5-Aminolevulinate. 5-Aminolevulinate <=> (S)-4-Amino-5-oxopentanoate (R02272, EC 5.4.3.8). Catalysed by glutamate-1-semialdehyde 2,1-aminomutase: hemL (HGO23_04870).
4) 5-Aminolevulinate <=> Porphobilinogen. 2 5-Aminolevulinate <=> Porphobilinogen + 2 H2O (R00036, EC 4.2.1.24). Catalysed by porphobilinogen synthase: hemB (HGO23_16220).
5) Porphobilinogen <=> Hydroxymethylbilane. 4 Porphobilinogen + H2O <=> Hydroxymethylbilane + 4 Ammonia (R00084, EC 2.5.1.61). Catalysed by hydroxymethylbilane synthase: hemC (HGO23_18175).
6) Hydroxymethylbilane <=> Uroporphyrinogen III. Hydroxymethylbilane <=> Uroporphyrinogen III + H2O (R03165, EC 4.2.1.75). Catalysed by uroporphyrinogen-III synthase: hemD (HGO23_18180).
7) Uroporphyrinogen III <=> Coproporphyrinogen III. Uroporphyrinogen III <=> Coproporphyrinogen III + 4 CO2 (R03197, EC 4.1.1.37). Catalysed by uroporphyrinogen decarboxylase: hemE (HGO23_01635).
8) Coproporphyrinogen III <=> Protoporphyrinogen IX. Coproporphyrinogen III + Oxygen <=> Protoporphyrinogen IX + 2 CO2 + 2 H2O (R03220, EC 1.3.3.3). Catalysed by coproporphyrinogen III oxidase: hemF (HGO23_07040). Alternatively: Coproporphyrinogen III + 2 S-Adenosyl-L-methionine <=> Protoporphyrinogen IX + 2 CO2 + 2 L-Methionine + 2 5'-Deoxyadenosine (R06895, EC 1.3.98.3). Catalysed by oxygen-independent coproporphyrinogen III oxidase: hemN (HGO23_00895).
9) Protoporphyrinogen IX <=> Protoporphyrin. Protoporphyrinogen IX + 3 Quinone <=> Protoporphyrin + 3 Hydroquinone (R09489, EC 1.3.5.3). Catalysed by menaquinone-dependent protoporphyrinogen oxidase: hemG (HGO23_03885).
10) Protoporphyrin <=> Heme. Protoporphyrin + Fe2+ <=> Heme + 2 H+ (R00310, EC 4.98.1.1). Catalysed by protoporphyrin/coproporphyrin ferrochelatase: hemH (HGO23_15975).

Reaction sequence 2
1) Pyruvate <=> (S)-2-Acetolactate. (S)-2-Acetolactate + CO2 <=> 2 Pyruvate (R00226, EC 2.2.1.6). Catalysed by acetolactate synthase I/II/III large subunit: ilvI (HGO23_15515), HGO23_18340; acetolactate synthase I/III small subunit: ilvN (HGO23_15520); acetolactate synthase II small subunit: ilvM (HGO23_18335).
2) (S)-2-Acetolactate <=> 3-Hydroxy-3-methyl-2-oxobutanoic acid (R05071, EC 1.1.1.86). Catalysed by ketol-acid reductoisomerase: ilvC (HGO23_18310).
3) 3-Hydroxy-3-methyl-2-oxobutanoic acid <=> (R)-2,3-Dihydroxy-3-methylbutanoate. (R)-2,3-Dihydroxy-3-methylbutanoate + NADP+ <=> 3-Hydroxy-3-methyl-2-oxobutanoic acid + NADPH + H+ (R04440, EC 1.1.1.86). Catalysed by ketol-acid reductoisomerase: ilvC.
Alternative to steps 2-3: (S)-2-Acetolactate => (R)-2,3-Dihydroxy-3-methylbutanoate. (R)-2,3-Dihydroxy-3-methylbutanoate + NADP+ <=> (S)-2-Acetolactate + NADPH + H+ (R04439, EC 1.1.1.86). Catalysed by ketol-acid reductoisomerase: ilvC.
4) (R)-2,3-Dihydroxy-3-methylbutanoate <=> 3-Methyl-2-oxobutanoic acid. (R)-2,3-Dihydroxy-3-methylbutanoate <=> 3-Methyl-2-oxobutanoic acid + H2O (R04441, EC 4.2.1.9). Catalysed by dihydroxy-acid dehydratase: ilvD (HGO23_18325).
5) 3-Methyl-2-oxobutanoic acid <=> L-Valine. L-Valine + 2-Oxoglutarate <=> 3-Methyl-2-oxobutanoic acid + L-Glutamate (R01214, EC 2.6.1.42). Catalysed by branched-chain amino acid aminotransferase: HGO23_18330.
6) New starting compound: 2-Oxobutanoate <=> (S)-2-Aceto-2-hydroxybutanoate. Pyruvate + 2-Oxobutanoate <=> (S)-2-Aceto-2-hydroxybutanoate + CO2 (R08648, EC 2.2.1.6). Catalysed by acetolactate synthase I/II/III large subunit: ilvI, HGO23_18340; acetolactate synthase I/III small subunit: ilvN; acetolactate synthase II small subunit: ilvM.
7) (S)-2-Aceto-2-hydroxybutanoate <=> (R)-3-Hydroxy-3-methyl-2-oxopentanoate (R05069, EC 1.1.1.86). Catalysed by ketol-acid reductoisomerase: ilvC.
8) (R)-3-Hydroxy-3-methyl-2-oxopentanoate <=> (R)-2,3-Dihydroxy-3-methylpentanoate. (R)-2,3-Dihydroxy-3-methylpentanoate + NADP+ <=> (R)-3-Hydroxy-3-methyl-2-oxopentanoate + NADPH + H+ (R05068, EC 1.1.1.86). Catalysed by ketol-acid reductoisomerase: ilvC.
9) (R)-2,3-Dihydroxy-3-methylpentanoate <=> (S)-3-Methyl-2-oxopentanoic acid. (R)-2,3-Dihydroxy-3-methylpentanoate <=> (S)-3-Methyl-2-oxopentanoic acid + H2O (R05070, EC 4.2.1.9). Catalysed by dihydroxy-acid dehydratase: ilvD.
10) (S)-3-Methyl-2-oxopentanoic acid <=> L-Isoleucine. L-Isoleucine + 2-Oxoglutarate <=> (S)-3-Methyl-2-oxopentanoic acid + L-Glutamate (R02199, EC 2.6.1.42). Catalysed by branched-chain amino acid aminotransferase: HGO23_18330.

Reaction sequence 3
1) 5-Phospho-alpha-D-ribose 1-diphosphate <=> 1-(5-Phospho-D-ribosyl)-ATP. 1-(5-Phospho-D-ribosyl)-ATP + Diphosphate <=> ATP + 5-Phospho-alpha-D-ribose 1-diphosphate (R01071, EC 2.4.2.17). Catalysed by ATP phosphoribosyltransferase: hisG (HGO23_12550).
2) 1-(5-Phospho-D-ribosyl)-ATP <=> Phosphoribosyl-AMP. 1-(5-Phospho-D-ribosyl)-ATP + H2O <=> Phosphoribosyl-AMP + Diphosphate (R04035, EC 3.6.1.31). Catalysed by phosphoribosyl-AMP cyclohydrolase / phosphoribosyl-ATP pyrophosphohydrolase: HGO23_12585.
3) Phosphoribosyl-AMP <=> 5-(5-Phospho-D-ribosylaminoformimino)-1-(5-phosphoribosyl)-imidazole-4-carboxamide. Phosphoribosyl-AMP + H2O <=> 5-(5-Phospho-D-ribosylaminoformimino)-1-(5-phosphoribosyl)-imidazole-4-carboxamide (R04037, EC 3.5.4.19). Catalysed by phosphoribosyl-AMP cyclohydrolase / phosphoribosyl-ATP pyrophosphohydrolase: HGO23_12585.
4) 5-(5-Phospho-D-ribosylaminoformimino)-1-(5-phosphoribosyl)-imidazole-4-carboxamide <=> N-(5'-Phospho-D-1'-ribulosylformimino)-5-amino-1-(5''-phospho-D-ribosyl)-4-imidazolecarboxamide (R04640, EC 5.3.1.16). Catalysed by phosphoribosylformimino-5-aminoimidazole carboxamide ribotide isomerase: hisA (HGO23_12575).
5) N-(5'-Phospho-D-1'-ribulosylformimino)-5-amino-1-(5''-phospho-D-ribosyl)-4-imidazolecarboxamide <=> D-erythro-1-(Imidazol-4-yl)glycerol 3-phosphate. N-(5'-Phospho-D-1'-ribulosylformimino)-5-amino-1-(5''-phospho-D-ribosyl)-4-imidazolecarboxamide + L-Glutamine <=> D-erythro-1-(Imidazol-4-yl)glycerol 3-phosphate + 1-(5'-Phosphoribosyl)-5-amino-4-imidazolecarboxamide + L-Glutamate (R04558, EC 4.3.2.10). Catalysed by imidazole glycerol-phosphate synthase subunit HisF: hisF (HGO23_12580); imidazole glycerol-phosphate synthase subunit HisH: hisH (HGO23_12570).
6) D-erythro-1-(Imidazol-4-yl)glycerol 3-phosphate <=> 3-(Imidazol-4-yl)-2-oxopropyl phosphate. D-erythro-1-(Imidazol-4-yl)glycerol 3-phosphate <=> 3-(Imidazol-4-yl)-2-oxopropyl phosphate + H2O (R03457, EC 4.2.1.19). Catalysed by imidazoleglycerol-phosphate dehydratase / histidinol-phosphatase: hisB (HGO23_12565).
7) 3-(Imidazol-4-yl)-2-oxopropyl phosphate <=> L-Histidinol phosphate. L-Histidinol phosphate + 2-Oxoglutarate <=> 3-(Imidazol-4-yl)-2-oxopropyl phosphate + L-Glutamate (R03243, EC 2.6.1.9). Catalysed by histidinol-phosphate aminotransferase: hisC (HGO23_12560).
8) L-Histidinol phosphate <=> L-Histidinol. L-Histidinol phosphate + H2O <=> L-Histidinol + Orthophosphate (R03013, EC 3.1.3.15). Catalysed by imidazoleglycerol-phosphate dehydratase / histidinol-phosphatase: hisB.
9) L-Histidinol <=> L-Histidinal. L-Histidinol + NAD+ <=> L-Histidinal + NADH + H+ (R03012, EC 1.1.1.23). Catalysed by histidinol dehydrogenase: hisD (HGO23_12555).
10) L-Histidinal <=> L-Histidine. L-Histidinal + H2O + NAD+ <=> L-Histidine + NADH + H+ (R01163, EC 1.1.1.23). Catalysed by histidinol dehydrogenase: hisD.

Reaction sequence 4
1) GTP <=> 2,5-Diamino-6-(5-phospho-D-ribosylamino)pyrimidin-4(3H)-one. GTP + 4 H2O <=> Formate + 2,5-Diamino-6-(5-phospho-D-ribosylamino)pyrimidin-4(3H)-one + 2 Orthophosphate (R00425, EC 3.5.4.25). Catalysed by GTP cyclohydrolase II: ribA (HGO23_09760).
2) 2,5-Diamino-6-(5-phospho-D-ribosylamino)pyrimidin-4(3H)-one <=> 5-Amino-6-(5'-phosphoribosylamino)uracil. 2,5-Diamino-6-(5-phospho-D-ribosylamino)pyrimidin-4(3H)-one + H2O <=> 5-Amino-6-(5'-phosphoribosylamino)uracil + Ammonia (R03459, EC 3.5.4.26). Catalysed by diaminohydroxyphosphoribosylaminopyrimidine deaminase / 5-amino-6-(5-phosphoribosylamino)uracil reductase: ribD (HGO23_03800).
3) 5-Amino-6-(5'-phosphoribosylamino)uracil <=> 5-Amino-6-(5'-phospho-D-ribitylamino)uracil. 5-Amino-6-(5'-phospho-D-ribitylamino)uracil + NADP+ <=> 5-Amino-6-(5'-phosphoribosylamino)uracil + NADPH + H+ (R03458, EC 1.1.1.193). Catalysed by diaminohydroxyphosphoribosylaminopyrimidine deaminase / 5-amino-6-(5-phosphoribosylamino)uracil reductase: ribD.
4) 5-Amino-6-(5'-phospho-D-ribitylamino)uracil <=> 5-Amino-6-(1-D-ribitylamino)uracil. 5-Amino-6-(5'-phospho-D-ribitylamino)uracil + H2O <=> 5-Amino-6-(1-D-ribitylamino)uracil + Orthophosphate (R07280, EC 3.1.3.104). Catalysed by FMN hydrolase / 5-amino-6-(5-phospho-D-ribitylamino)uracil phosphatase: yigB (HGO23_18140).
5) New starting compound: D-Ribulose 5-phosphate <=> L-3,4-Dihydroxybutan-2-one 4-phosphate. D-Ribulose 5-phosphate <=> L-3,4-Dihydroxybutan-2-one 4-phosphate + Formate (R07281, EC 4.1.99.12). Catalysed by 3,4-dihydroxy 2-butanone 4-phosphate synthase: ribB (HGO23_17065).
6) 5-Amino-6-(1-D-ribitylamino)uracil + L-3,4-Dihydroxybutan-2-one 4-phosphate <=> 6,7-Dimethyl-8-(D-ribityl)lumazine. 5-Amino-6-(1-D-ribitylamino)uracil + L-3,4-Dihydroxybutan-2-one 4-phosphate <=> 6,7-Dimethyl-8-(D-ribityl)lumazine + 2 H2O + Orthophosphate (R04457, EC 2.5.1.78). Catalysed by 6,7-dimethyl-8-ribityllumazine synthase: ribE (HGO23_03805).
7) 6,7-Dimethyl-8-(D-ribityl)lumazine <=> Riboflavin. 2 6,7-Dimethyl-8-(D-ribityl)lumazine <=> Riboflavin + 5-Amino-6-(1-D-ribitylamino)uracil (R00066, EC 2.5.1.9). Catalysed by riboflavin synthase: HGO23_09130.
8) Riboflavin <=> FMN. ATP + Riboflavin <=> ADP + FMN (R00549, EC 2.7.1.26). Catalysed by riboflavin kinase / FMN adenylyltransferase: ribF (HGO23_03360).
9) FMN <=> FAD. ATP + FMN <=> Diphosphate + FAD (R00161, EC 2.7.7.2). Catalysed by riboflavin kinase / FMN adenylyltransferase: ribF.

Reaction sequence 5
1) Chorismate <=> Isochorismate (R01717, EC 5.4.4.2). Catalysed by menaquinone-specific isochorismate synthase: HGO23_07875.
2) Isochorismate <=> 2-Succinyl-5-enolpyruvyl-6-hydroxy-3-cyclohexene-1-carboxylate. Isochorismate + 2-Oxoglutarate <=> 2-Succinyl-5-enolpyruvyl-6-hydroxy-3-cyclohexene-1-carboxylate + CO2 (R08165, EC 2.2.1.9). Catalysed by 2-succinyl-5-enolpyruvyl-6-hydroxy-3-cyclohexene-1-carboxylate synthase: menD (HGO23_07880).
3) 2-Succinyl-5-enolpyruvyl-6-hydroxy-3-cyclohexene-1-carboxylate <=> (1R,6R)-6-Hydroxy-2-succinylcyclohexa-2,4-diene-1-carboxylate. 2-Succinyl-5-enolpyruvyl-6-hydroxy-3-cyclohexene-1-carboxylate <=> (1R,6R)-6-Hydroxy-2-succinylcyclohexa-2,4-diene-1-carboxylate + Pyruvate (R08166, EC 4.2.99.20). Catalysed by 2-succinyl-6-hydroxy-2,4-cyclohexadiene-1-carboxylate synthase: menH (HGO23_07885).
4) (1R,6R)-6-Hydroxy-2-succinylcyclohexa-2,4-diene-1-carboxylate <=> 2-Succinylbenzoate. 2-Succinylbenzoate + H2O <=> (1R,6R)-6-Hydroxy-2-succinylcyclohexa-2,4-diene-1-carboxylate (R04031, EC 4.2.1.113). Catalysed by o-succinylbenzoate synthase: menC (HGO23_07895).
5) 2-Succinylbenzoate <=> 2-Succinylbenzoyl-CoA. ATP + 2-Succinylbenzoate + CoA <=> AMP + Diphosphate + 2-Succinylbenzoyl-CoA (R04030, EC 6.2.1.26). Catalysed by o-succinylbenzoate---CoA ligase: menE (HGO23_07900).
6) 2-Succinylbenzoyl-CoA <=> 1,4-Dihydroxy-2-naphthoyl-CoA. 2-Succinylbenzoyl-CoA <=> 1,4-Dihydroxy-2-naphthoyl-CoA + H2O (R07263, EC 4.1.3.36). Catalysed by naphthoate synthase: menB (HGO23_07890).
7) 1,4-Dihydroxy-2-naphthoyl-CoA <=> 1,4-Dihydroxy-2-naphthoate. 1,4-Dihydroxy-2-naphthoyl-CoA + H2O <=> 1,4-Dihydroxy-2-naphthoate + CoA (R07262, EC 3.1.2.28). Catalysed by 1,4-dihydroxy-2-naphthoyl-CoA hydrolase: HGO23_09095.
8) 1,4-Dihydroxy-2-naphthoate + all-trans-Polyprenyl diphosphate <=> Demethylmenaquinol. all-trans-Polyprenyl diphosphate + 1,4-Dihydroxy-2-naphthoate <=> Demethylmenaquinol + Diphosphate + CO2 (R10757, EC 2.5.1.74). Catalysed by 1,4-dihydroxy-2-naphthoate polyprenyltransferase: HGO23_18825.
9) Demethylmenaquinol <=> Menaquinol. Demethylmenaquinol + S-Adenosyl-L-methionine <=> Menaquinol + S-Adenosyl-L-homocysteine (R09736, EC 2.1.1.163). Catalysed by demethylmenaquinone methyltransferase / 2-methoxy-6-polyprenyl-1,4-benzoquinol methylase: ubiE (HGO23_16250).

Reaction sequence 6
1) Chorismate <=> 4-Hydroxybenzoate. 4-Hydroxybenzoate + Pyruvate <=> Chorismate (R01302, EC 4.1.3.40). Catalysed by chorismate lyase: ubiC (HGO23_05625).
2) 4-Hydroxybenzoate + all-trans-Polyprenyl diphosphate <=> 4-Hydroxy-3-polyprenylbenzoate. all-trans-Polyprenyl diphosphate + 4-Hydroxybenzoate <=> 4-Hydroxy-3-polyprenylbenzoate + Diphosphate (R05000, EC 2.5.1.39). Catalysed by 4-hydroxybenzoate polyprenyltransferase: ubiA (HGO23_05620).
3) 4-Hydroxy-3-polyprenylbenzoate <=> 2-Polyprenylphenol. 2-Polyprenylphenol + CO2 <=> 4-Hydroxy-3-polyprenylbenzoate (R04985, EC 4.1.1.98). Catalysed by 4-hydroxy-3-polyprenylbenzoate decarboxylase: ubiD (HGO23_03850); flavin prenyltransferase: HGO23_07550.
4) 2-Polyprenylphenol <=> 2-Polyprenyl-6-hydroxyphenol. 2-Polyprenylphenol + NADPH + H+ + Oxygen <=> 2-Polyprenyl-6-hydroxyphenol + NADP+ + H2O (R08768, EC 1.14.13.240). Catalysed by 2-polyprenylphenol 6-hydroxylase: ubiI (HGO23_15325).
5) 2-Polyprenyl-6-hydroxyphenol <=> 2-Polyprenyl-6-methoxyphenol. 2-Polyprenyl-6-hydroxyphenol + S-Adenosyl-L-methionine <=> 2-Polyprenyl-6-methoxyphenol + S-Adenosyl-L-homocysteine (R08769, EC 2.1.1.222). Catalysed by 2-polyprenyl-6-hydroxyphenyl methylase / 3-demethylubiquinone-9 3-methyltransferase: ubiG (HGO23_07980).
6) 2-Polyprenyl-6-methoxyphenol <=> 2-Methoxy-6-all-trans-polyprenyl-1,4-benzoquinol. 2-Polyprenyl-6-methoxyphenol + Oxygen <=> 2-Methoxy-6-all-trans-polyprenyl-1,4-benzoquinol + H2O (R12658, EC 1.14.13.-). Catalysed by 2-octaprenyl-6-methoxyphenol hydroxylase: ubiH (HGO23_15330).
7) 2-Methoxy-6-all-trans-polyprenyl-1,4-benzoquinol <=> 5-Methoxy-2-methyl-3-(all-trans-polyprenyl)benzene-1,4-diol. S-Adenosyl-L-methionine + 2-Methoxy-6-all-trans-polyprenyl-1,4-benzoquinol <=> S-Adenosyl-L-homocysteine + 5-Methoxy-2-methyl-3-(all-trans-polyprenyl)benzene-1,4-diol (R09737, EC 2.1.1.201). Catalysed by demethylmenaquinone methyltransferase / 2-methoxy-6-polyprenyl-1,4-benzoquinol methylase: ubiE.
8) 5-Methoxy-2-methyl-3-(all-trans-polyprenyl)benzene-1,4-diol <=> 3-Demethylubiquinol. 5-Methoxy-2-methyl-3-(all-trans-polyprenyl)benzene-1,4-diol + Reduced acceptor + Oxygen <=> 3-Demethylubiquinol + Acceptor + H2O (R12067, EC 1.14.99.60). Catalysed by 3-demethoxyubiquinol 3-hydroxylase: ubiF (HGO23_13685).
9) 3-Demethylubiquinol <=> Ubiquinol. S-Adenosyl-L-methionine + 3-Demethylubiquinol <=> S-Adenosyl-L-homocysteine + Ubiquinol (R12657, EC 2.1.1.64). Catalysed by 2-polyprenyl-6-hydroxyphenyl methylase / 3-demethylubiquinone-9 3-methyltransferase: ubiG.

Reaction sequence 7
1) L-Glutamyl-tRNA(Glu) <=> (S)-4-Amino-5-oxopentanoate. Reaction R04109 (hemA), as in step 2 of reaction sequence 1.
2) (S)-4-Amino-5-oxopentanoate <=> 5-Aminolevulinate. Reaction R02272 (hemL), as in step 3 of reaction sequence 1.
3) 5-Aminolevulinate <=> Porphobilinogen. Reaction R00036 (hemB), as in step 4 of reaction sequence 1.
4) Porphobilinogen <=> Hydroxymethylbilane. Reaction R00084 (hemC), as in step 5 of reaction sequence 1.
5) Hydroxymethylbilane <=> Uroporphyrinogen III. Reaction R03165 (hemD), as in step 6 of reaction sequence 1.
6) Uroporphyrinogen III <=> Precorrin 2. 2 S-Adenosyl-L-methionine + Uroporphyrinogen III <=> 2 S-Adenosyl-L-homocysteine + Precorrin 2 (R03194, EC 2.1.1.107). Catalysed by uroporphyrin-III C-methyltransferase / precorrin-2 dehydrogenase / sirohydrochlorin ferrochelatase: cobA (HGO23_16445); uroporphyrin-III C-methyltransferase: cobA (HGO23_10415); uroporphyrin-III C-methyltransferase: hemX (HGO23_18185).
7) Precorrin 2 <=> Sirohydrochlorin. Precorrin 2 + NAD+ <=> Sirohydrochlorin + NADH + H+ (R03947, EC 1.3.1.76). Catalysed by uroporphyrin-III C-methyltransferase / precorrin-2 dehydrogenase / sirohydrochlorin ferrochelatase: cobA.
8) Sirohydrochlorin <=> Siroheme. Siroheme + 2 H+ <=> Fe2+ + Sirohydrochlorin (R02864, EC 4.99.1.4). Catalysed by uroporphyrin-III C-methyltransferase / precorrin-2 dehydrogenase / sirohydrochlorin ferrochelatase: cobA.

Reaction sequence 8
1) Phosphoenolpyruvate + D-Erythrose 4-phosphate <=> 2-Dehydro-3-deoxy-D-arabino-heptonate 7-phosphate. Phosphoenolpyruvate + D-Erythrose 4-phosphate + H2O <=> 2-Dehydro-3-deoxy-D-arabino-heptonate 7-phosphate + Orthophosphate (R01826, EC 2.5.1.54). Catalysed by 3-deoxy-7-phosphoheptulonate synthase: HGO23_09070, aroG (HGO23_13335), HGO23_13995.
2) 2-Dehydro-3-deoxy-D-arabino-heptonate 7-phosphate <=> 3-Dehydroquinate. 2-Dehydro-3-deoxy-D-arabino-heptonate 7-phosphate <=> 3-Dehydroquinate + Orthophosphate (R03083, EC 4.2.3.4). Catalysed by 3-dehydroquinate synthase: aroB (HGO23_00345).
3) 3-Dehydroquinate <=> 3-Dehydroshikimate. 3-Dehydroquinate <=> 3-Dehydroshikimate + H2O (R03084, EC 4.2.1.10). Catalysed by 3-dehydroquinate dehydratase II: aroQ (HGO23_01895).
4) 3-Dehydroshikimate <=> Shikimate. Shikimate + NADP+ <=> 3-Dehydroshikimate + NADPH + H+ (R02413, EC 1.1.1.25). Catalysed by shikimate dehydrogenase: aroE (HGO23_18405).
5) Shikimate <=> Shikimate 3-phosphate. ATP + Shikimate <=> ADP + Shikimate 3-phosphate (R02412, EC 2.7.1.71). Catalysed by shikimate kinase: aroK (HGO23_00350), aroL (HGO23_14105).
6) Shikimate 3-phosphate <=> 5-O-(1-Carboxyvinyl)-3-phosphoshikimate. Phosphoenolpyruvate + Shikimate 3-phosphate <=> Orthophosphate + 5-O-(1-Carboxyvinyl)-3-phosphoshikimate (R03460, EC 2.5.1.19). Catalysed by 3-phosphoshikimate 1-carboxyvinyltransferase: aroA (HGO23_12375).
7) 5-O-(1-Carboxyvinyl)-3-phosphoshikimate <=> Chorismate. 5-O-(1-Carboxyvinyl)-3-phosphoshikimate <=> Chorismate + Orthophosphate (R01714, EC 4.2.3.5). Catalysed by chorismate synthase: aroC (HGO23_07440).

Reaction sequence 9
1) Chorismate <=> Anthranilate. Chorismate + Ammonia <=> Anthranilate + Pyruvate + H2O (R00985, EC 4.1.3.27). Catalysed by anthranilate synthase component I: HGO23_09690; anthranilate synthase component II: HGO23_09685. Alternatively: Chorismate + L-Glutamine <=> Anthranilate + Pyruvate + L-Glutamate (R00986, EC 4.1.3.27). Catalysed by anthranilate synthase component I: HGO23_09690; anthranilate synthase component II: HGO23_09685.
2) Anthranilate <=> N-(5-Phospho-D-ribosyl)anthranilate. N-(5-Phospho-D-ribosyl)anthranilate + Diphosphate <=> Anthranilate + 5-Phospho-alpha-D-ribose 1-diphosphate (R01073, EC 2.4.2.18). Catalysed by anthranilate phosphoribosyltransferase: trpD (HGO23_09680).
3) N-(5-Phospho-D-ribosyl)anthranilate <=> 1-(2-Carboxyphenylamino)-1-deoxy-D-ribulose 5-phosphate (R03509, EC 5.3.1.24). Catalysed by indole-3-glycerol phosphate synthase / phosphoribosylanthranilate isomerase: trpCF (HGO23_09675).
4) 1-(2-Carboxyphenylamino)-1-deoxy-D-ribulose 5-phosphate <=> Indoleglycerol phosphate. 1-(2-Carboxyphenylamino)-1-deoxy-D-ribulose 5-phosphate <=> Indoleglycerol phosphate + CO2 + H2O (R03508, EC 4.1.1.48). Catalysed by indole-3-glycerol phosphate synthase / phosphoribosylanthranilate isomerase: trpCF.
5) Indoleglycerol phosphate <=> L-Tryptophan. L-Serine + Indoleglycerol phosphate <=> L-Tryptophan + D-Glyceraldehyde 3-phosphate + H2O (R02722, EC 4.2.1.20). Catalysed by tryptophan synthase alpha chain: trpA (HGO23_09665); tryptophan synthase beta chain: trpB (HGO23_09670).

Reaction sequence 10
1) Acetyl-CoA + Oxaloacetate <=> Citrate. Citrate + CoA <=> Acetyl-CoA + H2O + Oxaloacetate (R00351, EC 2.3.3.1, 2.3.3.5). Catalysed by citrate synthase: HGO23_13445; 2-methylcitrate synthase: prpC (HGO23_14955).
2) Citrate <=> cis-Aconitate. Citrate <=> cis-Aconitate + H2O (R01325, EC 4.2.1.3). Catalysed by aconitate hydratase 2 / 2-methylisocitrate dehydratase: acnB (HGO23_15670); aconitate hydratase A / 2-methylisocitrate dehydratase: acnA (HGO23_09755).
3) cis-Aconitate <=> Isocitrate. Isocitrate <=> cis-Aconitate + H2O (R01900, EC 4.2.1.3). Catalysed by aconitate hydratase 2 / 2-methylisocitrate dehydratase: acnB; aconitate hydratase A / 2-methylisocitrate dehydratase: acnA.
4) Isocitrate <=> Glyoxylate. Isocitrate <=> Succinate + Glyoxylate (R00479, EC 4.1.3.1). Catalysed by isocitrate/methylisocitrate lyase: aceA (HGO23_04945).
5) Acetyl-CoA + Glyoxylate <=> (S)-Malate. (S)-Malate + CoA <=> Acetyl-CoA + H2O + Glyoxylate (R00472, EC 2.3.3.9). Catalysed by malate synthase: aceB (HGO23_04940).
6) (S)-Malate <=> Oxaloacetate. (S)-Malate + NAD+ <=> Oxaloacetate + NADH + H+ (R00342, EC 1.1.1.37). Catalysed by malate dehydrogenase: mdh (HGO23_17805).

Reaction sequence 11
1) L-Aspartate <=> 4-Phospho-L-aspartate. ATP + L-Aspartate <=> ADP + 4-Phospho-L-aspartate (R00480, EC 2.7.2.4). Catalysed by aspartate kinase: lysC (HGO23_05635); bifunctional aspartokinase / homoserine dehydrogenase 1: thrA (HGO23_03485); bifunctional aspartokinase / homoserine dehydrogenase 2: HGO23_18775.
2) 4-Phospho-L-aspartate <=> L-Aspartate 4-semialdehyde. L-Aspartate 4-semialdehyde + Orthophosphate + NADP+ <=> 4-Phospho-L-aspartate + NADPH + H+ (R02291, EC 1.2.1.11). Catalysed by aspartate-semialdehyde dehydrogenase: asd (HGO23_00040).
3) L-Aspartate 4-semialdehyde <=> L-Homoserine. L-Homoserine + NAD+ <=> L-Aspartate 4-semialdehyde + NADH + H+ (R01773, EC 1.1.1.3). Catalysed by bifunctional aspartokinase / homoserine dehydrogenase 1: thrA; bifunctional aspartokinase / homoserine dehydrogenase 2: HGO23_18775. Alternatively: L-Homoserine + NADP+ <=> L-Aspartate 4-semialdehyde + NADPH + H+ (R01775, EC 1.1.1.3). Catalysed by bifunctional aspartokinase / homoserine dehydrogenase 1: thrA; bifunctional aspartokinase / homoserine dehydrogenase 2: HGO23_18775.
4) L-Homoserine <=> O-Phospho-L-homoserine. ATP + L-Homoserine <=> ADP + O-Phospho-L-homoserine (R01771, EC 2.7.1.39). Catalysed by homoserine kinase: thrB (HGO23_03480).
5) O-Phospho-L-homoserine <=> L-Threonine. O-Phospho-L-homoserine + H2O <=> L-Threonine + Orthophosphate (R01466, EC 4.2.3.1). Catalysed by threonine synthase: thrC (HGO23_03475).

Reaction sequence 12
1) Ammonia <=> L-Glutamine. ATP + L-Glutamate + Ammonia <=> ADP + Orthophosphate + L-Glutamine (R00253, EC 6.3.1.2). Catalysed by glutamine synthetase: glnA (HGO23_01045).
2) L-Glutamine <=> Carbamoyl phosphate. 2 ATP + L-Glutamine + HCO3- + H2O <=> 2 ADP + Orthophosphate + L-Glutamate + Carbamoyl phosphate (R00575, EC 6.3.5.5). Catalysed by carbamoyl-phosphate synthase large subunit: carB (HGO23_03280); carbamoyl-phosphate synthase small subunit: carA (HGO23_03285).
3) Carbamoyl phosphate <=> L-Citrulline. Carbamoyl phosphate + L-Ornithine <=> Orthophosphate + L-Citrulline (R01398, EC 2.1.3.3). Catalysed by ornithine carbamoyltransferase: argF (HGO23_17435).
4) L-Citrulline <=> N-(L-Arginino)succinate. ATP + L-Citrulline + L-Aspartate <=> AMP + Diphosphate + N-(L-Arginino)succinate (R01954, EC 6.3.4.5). Catalysed by argininosuccinate synthase: HGO23_18735.
5) N-(L-Arginino)succinate <=> L-Arginine. N-(L-Arginino)succinate <=> Fumarate + L-Arginine (R01086, EC 4.3.2.1). Catalysed by argininosuccinate lyase: argH (HGO23_18730).
6) L-Arginine <=> CO2 + Ammonia. L-Arginine + 2 H2O <=> L-Ornithine + CO2 + 2 Ammonia (R13308, EC 3.5.3.27). Catalysed by arginine dihydrolase: HGO23_16745.

Reaction sequence 13
1) Chorismate <=> Prephenate (R01715, EC 5.4.99.5). Catalysed by chorismate mutase / prephenate dehydratase: pheA (HGO23_13985); chorismate mutase / prephenate dehydrogenase: tyrA (HGO23_13990).
2) Prephenate <=> Phenylpyruvate. Prephenate <=> Phenylpyruvate + H2O + CO2 (R01373, EC 4.2.1.51). Catalysed by chorismate mutase / prephenate dehydratase: pheA.
3) Phenylpyruvate <=> L-Phenylalanine. L-Phenylalanine + 2-Oxoglutarate <=> Phenylpyruvate + L-Glutamate (R00694, EC 2.6.1.1, 2.6.1.57, 2.6.1.9). Catalysed by aspartate aminotransferase: HGO23_12285; histidinol-phosphate aminotransferase: hisC; aromatic-amino-acid transaminase: HGO23_04740.

Reaction sequence 14
1) L-Serine <=> O-Acetyl-L-serine. L-Serine + Acetyl-CoA <=> O-Acetyl-L-serine + CoA (R00586, EC 2.3.1.30). Catalysed by serine O-acetyltransferase: cysE (HGO23_19035).

The pathway described above: Biosynthesis of secondary metabolites - Xenorhabdus budapestensis
KEGG pathway xbu01110
Class: Pathway map
